One subsystem of Prokaryote_Universal (emmamglass/reconstructor), a genome-scale metabolic model of an organism or community that the file does not name: 6 reactions.
The model file names no subsystems; reactions are grouped by the subsystem or pathway that their identifiers have in BiGG, VMH, KEGG or MetaCyc, so a group may be only a fragment of its pathway.

1. RXN-12362, EC 2.3.1.84
   Acetyl-CoA + n-Butanol <=> CoA + Butyl acetate  (cytosol)

2. rxn42200_c, EC 2.3.1.84
   Benzoyl-CoA + n-Butanol => CoA + Anthrapole AZ  (cytosol)

3. rxn42391_c
   Propionyl-CoA + Ethanol => CoA + ethyl propanoate  (cytosol)

4. rxn43119_c
   Benzoyl-CoA + Optal <=> CoA + propyl benzoate  (cytosol)

5. rxn44563_c
   Propionyl-CoA + n-Butanol <=> CoA + FEMA 2211  (cytosol)

6. rxn45821_c
   Acetyl-CoA + Optal <=> CoA + 1-acetoxypropane  (cytosol)

Subsystem: volatile esters biosynthesis (during fruit ripening)